# Metabolic pathways - Salmonella enterica subsp. enterica serovar Paratyphi B (part 10 of 10)
KEGG pathway spq01100
Organism: Salmonella enterica subsp. enterica serovar Paratyphi B (Prokaryotes > Bacteria > Enterobacteria > Salmonella)
Genes are placed on KEGG's reference pathway by orthology. The organism may not use every step.

Further reactions:
* Nicotinamide D-ribonucleotide <=> NAD+. ATP + Nicotinamide D-ribonucleotide <=> Diphosphate + NAD+ (R00137, EC 2.7.7.1, 2.7.7.18). Catalysed by nicotinate-nucleotide adenylyltransferase: SPAB_02905; HTH-type transcriptional regulator, transcriptional repressor of NAD biosynthesis genes: SPAB_05758.
* Nicotinamide D-ribonucleotide <=> Nicotinate D-ribonucleotide. Nicotinamide D-ribonucleotide + H2O <=> Nicotinate D-ribonucleotide + Ammonia (R02322, EC 3.5.1.42). Catalysed by nicotinamide-nucleotide amidase: SPAB_03519.
* Nicotinamide-beta-riboside <=> Nicotinamide D-ribonucleotide. ATP + Nicotinamide-beta-riboside <=> ADP + Nicotinamide D-ribonucleotide (R02324, EC 2.7.1.22). Catalysed by HTH-type transcriptional regulator, transcriptional repressor of NAD biosynthesis genes: SPAB_05758.
* Propane-1,2-diol <=> Propanal. Propane-1,2-diol <=> Propanal + H2O (R02376, EC 4.2.1.28). Catalysed by propanediol dehydratase large subunit: SPAB_01064; propanediol dehydratase medium subunit: SPAB_01063; propanediol dehydratase small subunit: SPAB_01062.
* Propane-1-ol <=> Propanal. Propane-1-ol + NAD+ <=> Propanal + NADH + H+ (R02377, EC 1.1.1.202). Catalysed by 1-propanol dehydrogenase: SPAB_01052.
* L-Rhamnose <=> L-Rhamnulose (R02437, EC 5.3.1.14). Catalysed by L-rhamnose isomerase: SPAB_05012.
* L-Rhamnulose <=> L-Rhamnulose 1-phosphate. ATP + L-Rhamnulose <=> ADP + L-Rhamnulose 1-phosphate (R03014, EC 2.7.1.5). Catalysed by rhamnulokinase: SPAB_05013.
* L-Rhamnulose 1-phosphate <=> Glycerone phosphate. L-Rhamnulose 1-phosphate <=> Glycerone phosphate + (S)-Lactaldehyde (R02263, EC 4.1.2.19). Catalysed by rhamnulose-1-phosphate aldolase: SPAB_05011.
* L-Rhamnonate <=> 2-Dehydro-3-deoxy-L-rhamnonate. L-Rhamnonate <=> 2-Dehydro-3-deoxy-L-rhamnonate + H2O (R03774, EC 4.2.1.90). Catalysed by L-rhamnonate dehydratase: SPAB_00692.
* 2-Dehydro-3-deoxy-L-rhamnonate <=> (S)-Lactaldehyde. 2-Dehydro-3-deoxy-L-rhamnonate <=> (S)-Lactaldehyde + Pyruvate (R02261, EC 4.1.2.53). Catalysed by 2-dehydro-3-deoxy-L-rhamnonate aldolase: SPAB_00694.
* Deoxycytidine <=> Deoxyuridine. Deoxycytidine + H2O <=> Deoxyuridine + Ammonia (R02485, EC 3.5.4.5). Catalysed by cytidine deaminase: SPAB_00833.
* Deoxyuridine <=> dUMP. ATP + Deoxyuridine <=> ADP + dUMP (R02099, EC 2.7.1.21). Catalysed by thymidine kinase: SPAB_01492.
* Deoxyuridine <=> dUMP. dUMP + H2O <=> Deoxyuridine + Orthophosphate (R02102, EC 3.1.3.5, 3.1.3.89, 3.1.3.-). Catalysed by 5'-nucleotidase: SPAB_02862; 5'/3'-nucleotidase: SPAB_03641; 5'-deoxynucleotidase: SPAB_00644; pyrimidine 5'-nucleotidase: SPAB_05736; 5'-nucleotidase / UDP-sugar diphosphatase: SPAB_03073.
* Deoxyuridine <=> Uracil. Deoxyuridine + Orthophosphate <=> Uracil + 2-Deoxy-D-ribose 1-phosphate (R02484, EC 2.4.2.3, 2.4.2.4, 2.4.2.1). Catalysed by uridine phosphorylase: SPAB_04924; thymidine phosphorylase: SPAB_05748; purine-nucleoside phosphorylase: SPAB_00534; purine-nucleoside phosphorylase: SPAB_05750.
* (R)-Lactaldehyde <=> Methylglyoxal. (R)-Lactaldehyde + NAD+ <=> Methylglyoxal + NADH + H+ (R02527, EC 1.1.1.79). Catalysed by glyoxylate/hydroxypyruvate reductase: SPAB_02402.
* (R)-S-Lactoylglutathione <=> Methylglyoxal. (R)-S-Lactoylglutathione <=> Glutathione + Methylglyoxal (R02530, EC 4.4.1.5). Catalysed by lactoylglutathione lyase: SPAB_01886.
* Mannitol <=> D-Mannitol 1-phosphate. Protein N(pi)-phospho-L-histidine + Mannitol <=> Protein histidine + D-Mannitol 1-phosphate (R02704, EC 2.7.1.197). Catalysed by mannitol PTS system EIICBA or EIICB component: SPAB_04578.
* beta-D-Fructose 6-phosphate <=> alpha-D-Glucose 6-phosphate. alpha-D-Glucose 6-phosphate <=> beta-D-Fructose 6-phosphate (R02740, EC 5.3.1.9). Catalysed by glucose-6-phosphate isomerase: SPAB_05200.
* 2-Deoxy-D-ribose 1-phosphate <=> 2-Deoxy-D-ribose 5-phosphate (R02749, EC 5.4.2.7). Catalysed by phosphopentomutase: SPAB_05749.
* 2-Deoxy-D-ribose 5-phosphate <=> D-Glyceraldehyde 3-phosphate. 2-Deoxy-D-ribose 5-phosphate <=> D-Glyceraldehyde 3-phosphate + Acetaldehyde (R01066, EC 4.1.2.4). Catalysed by deoxyribose-phosphate aldolase: SPAB_05747.
* 2-Deoxy-D-ribose 5-phosphate <=> Deoxyribose. 2-Deoxy-D-ribose 5-phosphate + ADP <=> Deoxyribose + ATP (R02750, EC 2.7.1.15, 2.7.1.229). Catalysed by ribokinase: SPAB_04829; deoxyribokinase: SPAB_04714.
* 3-Oxoacyl-[acyl-carrier protein] <=> (3R)-3-Hydroxyacyl-[acyl-carrier protein]. (3R)-3-Hydroxyacyl-[acyl-carrier protein] + NADP+ <=> 3-Oxoacyl-[acyl-carrier protein] + NADPH + H+ (R02767, EC 1.1.1.100). Catalysed by 3-oxoacyl-[acyl-carrier protein] reductase: SPAB_02328.
* (3R)-3-Hydroxyacyl-[acyl-carrier protein] <=> trans-2,3-Dehydroacyl-[acyl-carrier protein]. (3R)-3-Hydroxyacyl-[acyl-carrier protein] <=> trans-2,3-Dehydroacyl-[acyl-carrier protein] + H2O (R10208, EC 4.2.1.59). Catalysed by 3-hydroxyacyl-[acyl-carrier protein] dehydratase / trans-2-decenoyl-[acyl-carrier protein] isomerase: SPAB_02491; 3-hydroxyacyl-[acyl-carrier-protein] dehydratase: SPAB_00291.
* UDP-N-acetylmuramoyl-L-alanine <=> UDP-N-acetylmuramoyl-L-alanyl-D-glutamate. ATP + UDP-N-acetylmuramoyl-L-alanine + D-Glutamate <=> ADP + Orthophosphate + UDP-N-acetylmuramoyl-L-alanyl-D-glutamate (R02783, EC 6.3.2.9). Catalysed by UDP-N-acetylmuramoylalanine--D-glutamate ligase: SPAB_00160.
* UDP-N-acetylmuramoyl-L-alanyl-gamma-D-glutamyl-L-lysine <=> UDPMurNAc(oyl-L-Ala-D-gamma-Glu-L-Lys-D-Ala-D-Ala). ATP + UDP-N-acetylmuramoyl-L-alanyl-gamma-D-glutamyl-L-lysine + D-Alanyl-D-alanine <=> ADP + Orthophosphate + UDPMurNAc(oyl-L-Ala-D-gamma-Glu-L-Lys-D-Ala-D-Ala) (R04573, EC 6.3.2.10). Catalysed by UDP-N-acetylmuramoyl-tripeptide--D-alanyl-D-alanine ligase: SPAB_00158.
* UDPMurNAc(oyl-L-Ala-D-gamma-Glu-L-Lys-D-Ala-D-Ala) <=> MurAc(oyl-L-Ala-D-gamma-Glu-L-Lys-D-Ala-D-Ala)-diphospho-undecaprenol. UDPMurNAc(oyl-L-Ala-D-gamma-Glu-L-Lys-D-Ala-D-Ala) + di-trans,poly-cis-Undecaprenyl phosphate <=> UMP + MurAc(oyl-L-Ala-D-gamma-Glu-L-Lys-D-Ala-D-Ala)-diphospho-undecaprenol (R05629, EC 2.7.8.13). Catalysed by phospho-N-acetylmuramoyl-pentapeptide-transferase: SPAB_00159.
* MurAc(oyl-L-Ala-D-gamma-Glu-L-Lys-D-Ala-D-Ala)-diphospho-undecaprenol <=> Undecaprenyl-diphospho-N-acetylmuramoyl-(N-acetylglucosamine)-L-alanyl-gamma-D-glutamyl-L-lysyl-D-alanyl-D-alanine. MurAc(oyl-L-Ala-D-gamma-Glu-L-Lys-D-Ala-D-Ala)-diphospho-undecaprenol + UDP-N-acetyl-alpha-D-glucosamine <=> Undecaprenyl-diphospho-N-acetylmuramoyl-(N-acetylglucosamine)-L-alanyl-gamma-D-glutamyl-L-lysyl-D-alanyl-D-alanine + UDP (R05662, EC 2.4.1.227). Catalysed by UDP-N-acetylglucosamine--N-acetylmuramyl-(pentapeptide) pyrophosphoryl-undecaprenol N-acetylglucosamine transferase: SPAB_00162.
* XTP <=> Xanthosine 5'-phosphate. XTP + H2O <=> Xanthosine 5'-phosphate + Diphosphate (R02720, EC 3.6.1.66). Catalysed by XTP/dITP diphosphohydrolase: SPAB_03868.
* Pantetheine <=> Pantetheine 4'-phosphate. ATP + Pantetheine <=> ADP + Pantetheine 4'-phosphate (R02971, EC 2.7.1.33). Catalysed by type I pantothenate kinase: SPAB_05126.
* UDP-N-acetylmuramoyl-L-alanine <=> UDP-N-acetylmuramate. ATP + UDP-N-acetylmuramate + L-Alanine <=> ADP + Orthophosphate + UDP-N-acetylmuramoyl-L-alanine (R03193, EC 6.3.2.8). Catalysed by UDP-N-acetylmuramate--alanine ligase: SPAB_00163.
* O-Acetyl-L-homoserine <=> L-Cystathionine. O-Acetyl-L-homoserine + L-Cysteine <=> L-Cystathionine + Acetate (R03217, EC 2.5.1.48). Catalysed by cystathionine gamma-synthase: SPAB_05081.
* 3-Hydroxyphenylacetate <=> 3,4-Dihydroxyphenylacetate. 3-Hydroxyphenylacetate + Oxygen + NADH + H+ <=> 3,4-Dihydroxyphenylacetate + NAD+ + H2O (R03299, EC 1.14.14.9). Catalysed by 4-hydroxyphenylacetate 3-monooxygenase: SPAB_02454; flavin reductase (NADH): SPAB_02455.
* 2',3'-Cyclic AMP <=> 3'-AMP. 2',3'-Cyclic AMP + H2O <=> 3'-AMP (R03537, EC 3.1.4.16). Catalysed by 2',3'-cyclic-nucleotide 2'-phosphodiesterase / 3'-nucleotidase: SPAB_05541.
* 3'-AMP <=> Adenosine. 3'-AMP + H2O <=> Adenosine + Orthophosphate (R01562, EC 3.1.3.6). Catalysed by 2',3'-cyclic-nucleotide 2'-phosphodiesterase / 3'-nucleotidase: SPAB_05541; 5'/3'-nucleotidase: SPAB_03641.
* 2',3'-Cyclic UMP <=> 3'-UMP. 2',3'-Cyclic UMP + H2O <=> 3'-UMP (R03538, EC 3.1.4.16). Catalysed by 2',3'-cyclic-nucleotide 2'-phosphodiesterase / 3'-nucleotidase: SPAB_05541.
* 3'-UMP <=> Uridine. 3'-UMP + H2O <=> Uridine + Orthophosphate (R01877, EC 3.1.3.6). Catalysed by 2',3'-cyclic-nucleotide 2'-phosphodiesterase / 3'-nucleotidase: SPAB_05541; 5'/3'-nucleotidase: SPAB_03641.
* Carbamate <=> Carbamoyl phosphate. ATP + Carbamate <=> ADP + Carbamoyl phosphate (R01395, EC 2.7.2.2, 6.3.5.5). Catalysed by carbamate kinase: SPAB_03032, SPAB_05621; carbamoyl-phosphate synthase large subunit: SPAB_00083; carbamoyl-phosphate synthase small subunit: SPAB_00082.
* L-Selenocysteine <=> L-Alanine + Hydrogen selenide. L-Selenocysteine + Reduced acceptor <=> Hydrogen selenide + L-Alanine + Acceptor (R03599, EC 4.4.1.16). Catalysed by cysteine desulfurase / selenocysteine lyase: SPAB_01956.
* Hydrogen selenide <=> Selenophosphoric acid. ATP + Hydrogen selenide + H2O <=> AMP + Selenophosphoric acid + Orthophosphate (R03595, EC 2.7.9.3). Catalysed by selenide, water dikinase: SPAB_02046.
* Selenophosphoric acid <=> L-Selenocysteinyl-tRNA(Sec). L-Seryl-tRNA(Sec) + Selenophosphoric acid <=> L-Selenocysteinyl-tRNA(Sec) + Orthophosphate (R08219, EC 2.9.1.1). Catalysed by L-seryl-tRNA(Ser) seleniumtransferase: SPAB_04576, SPAB_05596.
* Linoleate <=> Phosphatidylcholine. Phosphatidylcholine + H2O <=> 1-Acyl-sn-glycero-3-phosphocholine + Linoleate (R07064, EC 3.1.1.4). Catalysed by phospholipase A1/A2: SPAB_04910.
* Glutaminyl-tRNA <=> L-Glutamine. ATP + L-Glutamine + tRNA(Gln) <=> AMP + Diphosphate + Glutaminyl-tRNA (R03652, EC 6.1.1.18). Catalysed by glutaminyl-tRNA synthetase: SPAB_02856.
* Phylloquinone <=> Phylloquinol. Phylloquinone + NADH + H+ <=> Phylloquinol + NAD+ (R03816, EC 1.6.5.2). Catalysed by NAD(P)H dehydrogenase (quinone): SPAB_02430; NAD(P)H dehydrogenase (quinone): SPAB_05539.
* 2',3'-Cyclic CMP <=> 3'-CMP. 2',3'-Cyclic CMP + H2O <=> 3'-CMP (R03929, EC 3.1.4.16). Catalysed by 2',3'-cyclic-nucleotide 2'-phosphodiesterase / 3'-nucleotidase: SPAB_05541.
* 3'-CMP <=> Cytidine. 3'-CMP + H2O <=> Cytidine + Orthophosphate (R02370, EC 3.1.3.6). Catalysed by 2',3'-cyclic-nucleotide 2'-phosphodiesterase / 3'-nucleotidase: SPAB_05541; 5'/3'-nucleotidase: SPAB_03641.
* 3-Hydroxyisovaleryl-CoA <=> 3-Methylcrotonyl-CoA. 3-Hydroxyisovaleryl-CoA <=> 3-Methylcrotonyl-CoA + H2O (R04137, EC 4.2.1.17). Catalysed by 3-hydroxyacyl-CoA dehydrogenase / enoyl-CoA hydratase / 3-hydroxybutyryl-CoA epimerase: SPAB_00579; 3-hydroxyacyl-CoA dehydrogenase / enoyl-CoA hydratase / 3-hydroxybutyryl-CoA epimerase / enoyl-CoA isomerase: SPAB_04939.
* 2-Aminoethylphosphonate <=> Phosphonoacetaldehyde. 2-Aminoethylphosphonate + Pyruvate <=> Phosphonoacetaldehyde + L-Alanine (R04152, EC 2.6.1.37). Catalysed by 2-aminoethylphosphonate-pyruvate transaminase: SPAB_03152.
* alpha-D-Galactosyl-(1->4)-beta-D-galactosyl-(1->4)-beta-D-glucosyl-(1<->1)-ceramide <=> Lactosylceramide. alpha-D-Galactosyl-(1->4)-beta-D-galactosyl-(1->4)-beta-D-glucosyl-(1<->1)-ceramide + H2O <=> D-Galactose + Lactosylceramide (R03618, EC 3.2.1.22). Catalysed by alpha-galactosidase: SPAB_05300.
* (2S,3S)-3-Hydroxy-2-methylbutanoyl-CoA <=> 2-Methylacetoacetyl-CoA. (2S,3S)-3-Hydroxy-2-methylbutanoyl-CoA + NAD+ <=> 2-Methylacetoacetyl-CoA + NADH + H+ (R04203, EC 1.1.1.35). Catalysed by 3-hydroxyacyl-CoA dehydrogenase / enoyl-CoA hydratase / 3-hydroxybutyryl-CoA epimerase: SPAB_00579; 3-hydroxyacyl-CoA dehydrogenase / enoyl-CoA hydratase / 3-hydroxybutyryl-CoA epimerase / enoyl-CoA isomerase: SPAB_04939.
* (2S,3S)-3-Hydroxy-2-methylbutanoyl-CoA <=> 2-Methylbut-2-enoyl-CoA. (2S,3S)-3-Hydroxy-2-methylbutanoyl-CoA <=> 2-Methylbut-2-enoyl-CoA + H2O (R04204, EC 4.2.1.17). Catalysed by 3-hydroxyacyl-CoA dehydrogenase / enoyl-CoA hydratase / 3-hydroxybutyryl-CoA epimerase: SPAB_00579; 3-hydroxyacyl-CoA dehydrogenase / enoyl-CoA hydratase / 3-hydroxybutyryl-CoA epimerase / enoyl-CoA isomerase: SPAB_04939.
* 2-Methylbut-2-enoyl-CoA <=> (S)-2-Methylbutanoyl-CoA. (S)-2-Methylbutanoyl-CoA + Acceptor <=> 2-Methylbut-2-enoyl-CoA + Reduced acceptor (R03172, EC 1.3.8.7). Catalysed by acyl-CoA dehydrogenase: SPAB_02636.
* L-Selenocysteine <=> L-Selenocystathionine. O-Phosphorylhomoserine + L-Selenocysteine <=> L-Selenocystathionine + Orthophosphate (R04944, EC 2.5.1.48). Catalysed by cystathionine gamma-synthase: SPAB_05081.
* L-Selenocystathionine <=> Selenohomocysteine. L-Selenocystathionine + H2O <=> Selenohomocysteine + Ammonia + Pyruvate (R04941, EC 4.4.1.13). Catalysed by cysteine-S-conjugate beta-lyase: SPAB_03945; cysteine-S-conjugate beta-lyase: SPAB_01742, SPAB_01855.
* Selenohomocysteine <=> L-Selenomethionine. Selenohomocysteine + 5-Methyltetrahydropteroyltri-L-glutamate <=> L-Selenomethionine + Tetrahydropteroyltri-L-glutamate (R09365, EC 2.1.1.13, 2.1.1.14). Catalysed by 5-methyltetrahydrofolate--homocysteine methyltransferase: SPAB_05182; 5-methyltetrahydropteroyltriglutamate--homocysteine methyltransferase: SPAB_04918.
* L-Selenomethionine <=> Selenomethionyl-tRNA(Met). ATP + L-Selenomethionine + tRNA(Met) <=> AMP + Diphosphate + Selenomethionyl-tRNA(Met) (R04773, EC 6.1.1.10). Catalysed by methionyl-tRNA synthetase: SPAB_00866.
* L-Selenocysteine <=> L-Selenocystathionine. O-Succinyl-L-homoserine + L-Selenocysteine <=> L-Selenocystathionine + Succinate (R04946, EC 2.5.1.48). Catalysed by cystathionine gamma-synthase: SPAB_05081.
* 2',3'-Cyclic GMP <=> Guanosine 3'-phosphate. 2',3'-Cyclic GMP + H2O <=> Guanosine 3'-phosphate (R05135, EC 3.1.4.16). Catalysed by 2',3'-cyclic-nucleotide 2'-phosphodiesterase / 3'-nucleotidase: SPAB_05541.
* Guanosine 3'-phosphate <=> Guanosine. Guanosine 3'-phosphate + H2O <=> Guanosine + Orthophosphate (R02148, EC 3.1.3.6). Catalysed by 2',3'-cyclic-nucleotide 2'-phosphodiesterase / 3'-nucleotidase: SPAB_05541; 5'/3'-nucleotidase: SPAB_03641.
* trans-3-Chloroallyl aldehyde <=> trans-3-Chloro-2-propene-1-ol. trans-3-Chloro-2-propene-1-ol + NAD+ <=> trans-3-Chloroallyl aldehyde + NADH + H+ (R05233, EC 1.1.1.1). Catalysed by alcohol dehydrogenase: SPAB_05010; S-(hydroxymethyl)glutathione dehydrogenase / alcohol dehydrogenase: SPAB_01652; acetaldehyde dehydrogenase / alcohol dehydrogenase: SPAB_01493, SPAB_02687; alcohol dehydrogenase, propanol-preferring: SPAB_01731.
* cis-3-Chloroallyl aldehyde <=> cis-3-Chloro-2-propene-1-ol. cis-3-Chloro-2-propene-1-ol + NAD+ <=> cis-3-Chloroallyl aldehyde + NADH + H+ (R05234, EC 1.1.1.1). Catalysed by alcohol dehydrogenase: SPAB_05010; S-(hydroxymethyl)glutathione dehydrogenase / alcohol dehydrogenase: SPAB_01652; acetaldehyde dehydrogenase / alcohol dehydrogenase: SPAB_01493, SPAB_02687; alcohol dehydrogenase, propanol-preferring: SPAB_01731.
* Chloroacetic acid <=> Glycolate. Chloroacetic acid + H2O <=> Glycolate + Hydrochloric acid (R05287, EC 3.8.1.3). Catalysed by haloacetate dehalogenase: SPAB_03268.
* cis-2-Chloro-4-carboxymethylenebut-2-en-1,4-olide <=> 2-Chloromaleylacetate. cis-2-Chloro-4-carboxymethylenebut-2-en-1,4-olide + H2O <=> 2-Chloromaleylacetate (R05511, EC 3.1.1.45). Catalysed by carboxymethylenebutenolidase: SPAB_04923.
* D-Galactarate <=> 5-Dehydro-4-deoxy-D-glucarate. D-Galactarate <=> 5-Dehydro-4-deoxy-D-glucarate + H2O (R05608, EC 4.2.1.42). Catalysed by galactarate dehydratase: SPAB_04058; L-talarate/galactarate dehydratase: SPAB_04594.
* Reduced riboflavin <=> Riboflavin. Reduced riboflavin + NADP+ <=> Riboflavin + NADPH + H+ (R05707, EC 1.5.1.41). Catalysed by NAD(P)H-flavin reductase: SPAB_04936.
* Cobalt-precorrin 3 <=> Cobalt-precorrin 4. Cobalt-precorrin 3 + S-Adenosyl-L-methionine <=> Cobalt-precorrin 4 + S-Adenosyl-L-homocysteine (R05809, EC 2.1.1.131). Catalysed by precorrin-3B C17-methyltransferase / cobalt-factor III methyltransferase: SPAB_01078.
* D-Sorbitol <=> Sorbitol 6-phosphate. Protein N(pi)-phospho-L-histidine + D-Sorbitol <=> Protein histidine + Sorbitol 6-phosphate (R05820, EC 2.7.1.198). Catalysed by glucitol/sorbitol PTS system EIIA component: SPAB_03524; glucitol/sorbitol PTS system EIIB component: SPAB_03523; glucitol/sorbitol PTS system EIIC component: SPAB_03522.
* Sorbitol 6-phosphate <=> D-Fructose 6-phosphate. Sorbitol 6-phosphate + NAD+ <=> D-Fructose 6-phosphate + NADH + H+ (R07133, EC 1.1.1.140). Catalysed by sorbitol-6-phosphate 2-dehydrogenase: SPAB_03525.
* L-Allothreonine <=> Glycine. L-Allothreonine <=> Glycine + Acetaldehyde (R06171, EC 4.1.2.48). Catalysed by threonine aldolase: SPAB_02590.
* Quinate <=> 3-Dehydroquinate. Quinate + NADP+ <=> 3-Dehydroquinate + NADPH + H+ (R06846, EC 1.1.1.282). Catalysed by quinate/shikimate dehydrogenase: SPAB_01974.
* 1-(1-Alkenyl)-sn-glycero-3-phosphoethanolamine <=> O-1-Alk-1-enyl-2-acyl-sn-glycero-3-phosphoethanolamine. O-1-Alk-1-enyl-2-acyl-sn-glycero-3-phosphoethanolamine + H2O <=> 1-(1-Alkenyl)-sn-glycero-3-phosphoethanolamine + Carboxylate (R07379, EC 3.1.1.4). Catalysed by phospholipase A1/A2: SPAB_04910.
* (R)-Lipoate <=> Lipoyl-AMP. ATP + (R)-Lipoate <=> Diphosphate + Lipoyl-AMP (R07770, EC 6.3.1.20). Catalysed by lipoate---protein ligase: SPAB_05754.
* 4-Fluoromuconolactone <=> 2-Maleylacetate. 4-Fluoromuconolactone + H2O <=> 2-Maleylacetate + Hydrofluoric acid (R08121, EC 3.1.1.45). Catalysed by carboxymethylenebutenolidase: SPAB_04923.
* FADH2 <=> FAD. FADH2 + NAD+ <=> FAD + NADH + H+ (R09748, EC 1.5.1.36). Catalysed by flavin reductase (NADH): SPAB_02455.
* Reduced riboflavin <=> Riboflavin. Reduced riboflavin + NAD+ <=> Riboflavin + NADH + H+ (R09750, EC 1.5.1.36, 1.5.1.41). Catalysed by flavin reductase (NADH): SPAB_02455; NAD(P)H-flavin reductase: SPAB_04936.
* 1D-chiro-Inositol <=> 1-Keto-D-chiro-inositol. 1D-chiro-Inositol + NAD+ <=> 1-Keto-D-chiro-inositol + NADH + H+ (R09951, EC 1.1.1.369). Catalysed by myo-inositol 2-dehydrogenase / D-chiro-inositol 1-dehydrogenase: SPAB_05572, SPAB_05582.
* 1-Keto-D-chiro-inositol <=> 2,4,6/3,5-Pentahydroxycyclohexanone (R09952, EC 5.3.99.11). Catalysed by 2-keto-myo-inositol isomerase: SPAB_05574, SPAB_05584.
* Linamarin <=> Acetone cyanohydrin. Linamarin + H2O <=> Acetone cyanohydrin + beta-D-Glucose (R10040, EC 3.2.1.21). Catalysed by beta-glucosidase: SPAB_00854.
* Biotin sulfoxide <=> Biotin. Biotin sulfoxide + NADPH + H+ <=> Biotin + NADP+ + H2O (R10127, EC 1.-.-.-). Catalysed by biotin/methionine sulfoxide reductase: SPAB_04528.
* Propane-1,2-diol <=> Hydroxyacetone. Propane-1,2-diol + NAD+ <=> Hydroxyacetone + NADH + H+ (R10717, EC 1.1.1.6). Catalysed by glycerol dehydrogenase: SPAB_04384, SPAB_05091.
* L-Allothreonine <=> L-2-Amino-3-oxobutanoic acid. L-Allothreonine + NADP+ <=> L-2-Amino-3-oxobutanoic acid + NADPH + H+ (R10851, EC 1.1.1.381). Catalysed by 3-hydroxy acid dehydrogenase / malonic semialdehyde reductase: SPAB_01798.
* (S)-2-Aminobutanoate <=> 2-Oxobutanoate. (S)-2-Aminobutanoate + 2-Oxoglutarate <=> 2-Oxobutanoate + L-Glutamate (R10991, EC 2.6.1.42). Catalysed by branched-chain amino acid aminotransferase: SPAB_04848.
* (S)-2-Aminobutanoate <=> gamma-L-Glutamyl-L-2-aminobutyrate. ATP + L-Glutamate + (S)-2-Aminobutanoate <=> ADP + Orthophosphate + gamma-L-Glutamyl-L-2-aminobutyrate (R10993, EC 6.3.2.2). Catalysed by glutamate---cysteine ligase: SPAB_03503.
* gamma-L-Glutamyl-L-2-aminobutyrate <=> Ophthalmate. ATP + gamma-L-Glutamyl-L-2-aminobutyrate + Glycine <=> ADP + Orthophosphate + Ophthalmate (R10994, EC 6.3.2.3). Catalysed by glutathione synthase: SPAB_03860.
* (R)-Lipoate <=> Enzyme N6-(lipoyl)lysine. ATP + (R)-Lipoate + [Lipoyl-carrier protein]-L-lysine <=> Protein N6-(lipoyl)lysine + AMP + Diphosphate (R11143, EC 6.3.1.20). Catalysed by lipoate---protein ligase: SPAB_05754.
* H. pylori KDO2-lipid IVA <=> Stearoyl-KDO2-lipid IVA. Octadecanoyl-[acyl-carrier protein] + H. pylori KDO2-lipid IVA <=> Stearoyl-KDO2-lipid IVA + Acyl-carrier protein (R12193, EC 2.3.1.-). Catalysed by Kdo2-lipid IVA lauroyltransferase/acyltransferase: SPAB_02376.
* Acyl-[acyl-carrier protein] <=> Acyl phosphate. Acyl-[acyl-carrier protein] + Orthophosphate <=> Acyl phosphate + Acyl-carrier protein (R12240, EC 2.3.1.274). Catalysed by phosphate acyltransferase: SPAB_02331.
* (R)-Lipoate <=> Lipoylprotein. ATP + (R)-Lipoate + Glycine cleavage system H <=> Lipoylprotein + AMP + Diphosphate (R12433, EC 6.3.1.20). Catalysed by lipoate---protein ligase: SPAB_05754.
* Dihydrolipoate <=> Dihydrolipoyl-AMP. ATP + Dihydrolipoate <=> Dihydrolipoyl-AMP + Diphosphate (R12434). Catalysed by lipoate---protein ligase: SPAB_05754.
* Daidzin <=> Daidzein. Daidzin + H2O <=> Daidzein + beta-D-Glucose (R13051, EC 3.2.1.21). Catalysed by beta-glucosidase: SPAB_00854.
* Acyl-[acyl-carrier protein] + Malonyl-[acyl-carrier protein] <=> 3-Oxoacyl-[acyl-carrier protein] + CO2 + Acyl-carrier protein (R02768, EC 2.3.1.179, 2.3.1.41). Catalysed by 3-oxoacyl-[acyl-carrier-protein] synthase I: SPAB_00592; 3-oxoacyl-[acyl-carrier-protein] synthase II: SPAB_02326.

Other genes on the map:
* SPAB_02785: hypothetical protein [K00424; EC 7.1.1.7]
* SPAB_04812: hypothetical protein [K02108]
* SPAB_04810: hypothetical protein [K02109]
* SPAB_04811: hypothetical protein [K02110]
* SPAB_04808: hypothetical protein [K02111; EC 7.1.2.2, 7.2.2.1]
* SPAB_04806: hypothetical protein [K02112; EC 7.1.2.2, 7.2.2.1]
* SPAB_04809: hypothetical protein [K02113]
* SPAB_04805: hypothetical protein [K02114]
* SPAB_04807: hypothetical protein [K02115]
* SPAB_03140: hypothetical protein [K02299]
* SPAB_03141: hypothetical protein [K02300]
* SPAB_03707: hypothetical protein [K02431; EC 5.1.3.29]
* SPAB_02859: hypothetical protein [K02564; EC 3.5.99.6]
* SPAB_04616: hypothetical protein [K02840; EC 2.4.1.-]
* SPAB_04609: hypothetical protein [K02841; EC 2.4.99.23]
* SPAB_04608: hypothetical protein [K02843; EC 2.4.99.24]
* SPAB_04619: hypothetical protein [K02844; EC 2.4.1.-]
* SPAB_04610: hypothetical protein [K02847; EC 2.4.99.26]
* SPAB_04618: hypothetical protein [K02848; EC 2.7.1.235]
* SPAB_04620: hypothetical protein [K02849; EC 2.4.99.25]
* SPAB_04613: hypothetical protein [K02850; EC 2.7.1.-]
* SPAB_04615: hypothetical protein [K03278; EC 2.4.1.44]
* SPAB_04614: hypothetical protein [K03279; EC 2.4.1.58]
* SPAB_04611: hypothetical protein [K03280; EC 2.4.1.56]
* SPAB_04759: hypothetical protein [K03532]
* SPAB_04757: hypothetical protein [K03533]
* SPAB_00156: hypothetical protein [K03587; EC 3.4.16.4]
* SPAB_01378: hypothetical protein [K03587; EC 3.4.16.4]
* SPAB_04144: hypothetical protein [K03814; EC 2.4.99.28]
* SPAB_02309: hypothetical protein [K03885; EC 1.6.5.9]
* SPAB_00241: hypothetical protein [K05365; EC 2.4.99.28, 3.4.16.4]
* SPAB_04346: hypothetical protein [K05366; EC 2.4.99.28, 3.4.16.4]
* SPAB_00407: hypothetical protein [K05367; EC 2.4.99.28]
* SPAB_01251: hypothetical protein [K05515; EC 3.4.16.4]
* SPAB_02912: hypothetical protein [K05515; EC 3.4.16.4]
* SPAB_01041: hypothetical protein [K07258; EC 3.4.16.4]
* SPAB_02628: hypothetical protein [K07258; EC 3.4.16.4]
* SPAB_02915: hypothetical protein [K07258; EC 3.4.16.4]
* SPAB_04116: hypothetical protein [K07259; EC 3.4.16.4, 3.4.21.-]
* SPAB_04977: hypothetical protein [K15922; EC 3.2.1.199]
* SPAB_00474: hypothetical protein [K21469; EC 3.4.16.4]
* SPAB_04084: hypothetical protein [K24843]
* SPAB_04979: hypothetical protein [K28636; EC 5.1.3.43]
* SPAB_01404: hypothetical protein [K29029; EC 5.3.2.2]

Modules complete in this genome:
* Valine/isoleucine biosynthesis, pyruvate => valine / 2-oxobutanoate => isoleucine (M00019)
* Serine biosynthesis, glycerate-3P => serine (M00020)
* Cysteine biosynthesis, serine => cysteine (M00021)
* Shikimate pathway, phosphoenolpyruvate + erythrose-4P => chorismate (M00022)
* Tryptophan biosynthesis, chorismate => tryptophan (M00023)
* Phenylalanine biosynthesis, chorismate => phenylpyruvate => phenylalanine (M00024)
* Tyrosine biosynthesis, chorismate => HPP => tyrosine (M00025)
* Riboflavin biosynthesis, plants and bacteria, GTP => riboflavin/FMN/FAD (M00125)
* Tetrahydrofolate biosynthesis, GTP => THF (M00126)
* Fumarate reductase, prokaryotes (M00150)
* C10-C20 isoprenoid biosynthesis, bacteria (M00364)
* Histidine biosynthesis, PRPP => histidine (M00026)
* Ornithine biosynthesis, glutamate => ornithine (M00028)
* Thiamine biosynthesis, prokaryotes, AIR (+ DXP/tyrosine) => TMP/TPP (M00127)
* De novo purine biosynthesis, PRPP + glutamine => IMP (M00048)
* Adenine ribonucleotide biosynthesis, IMP => ADP,ATP (M00049)
* Guanine ribonucleotide biosynthesis, IMP => GDP,GTP (M00050)
* De novo pyrimidine biosynthesis, glutamine (+ PRPP) => UMP (M00051)
* Pyrimidine ribonucleotide biosynthesis, UMP => UDP/UTP,CDP/CTP (M00052)
* Deoxyribonucleotide biosynthesis, ADP/GDP/CDP/UDP => dATP/dGTP/dCTP/dUTP (M00053)
* beta-Oxidation, acyl-CoA synthesis (M00086)
* Polyamine biosynthesis, arginine => agmatine => putrescine => spermidine (M00133)
* KDO2-lipid A biosynthesis, Raetz pathway, LpxL-LpxM type (M00060)
* Glucuronate degradation, glucuronate => pyruvate + glyceraldehyde-3P (M00061)
* CMP-KDO biosynthesis, ribulose-5P => CMP-KDO (M00063)
* ADP-LDmanHep biosynthesis, sedoheptulose-7P => ADP-LDmanHep (M00064)
* Cytochrome bd ubiquinol oxidase (M00153)
* Histidine degradation, histidine => N-formiminoglutamate => glutamate (M00045)
* NADH:quinone oxidoreductase, prokaryotes (M00144)
* Succinate dehydrogenase, prokaryotes (M00149)
* Citrate cycle, first carbon oxidation, oxaloacetate => 2-oxoglutarate (M00010)
* Citrate cycle, second carbon oxidation, 2-oxoglutarate => oxaloacetate (M00011)
* Glyoxylate cycle (M00012)
* Glycolysis, core module involving three-carbon compounds (M00002)
* Gluconeogenesis, oxaloacetate => fructose-6P (M00003)
* Pentose phosphate pathway (Pentose phosphate cycle) (M00004)
* PRPP biosynthesis, ribose-5P => PRPP (M00005)
* Pentose phosphate pathway, oxidative phase, glucose-6P => ribulose-5P (M00006)
* Glycolysis (Embden-Meyerhof pathway), glucose => pyruvate (M00001)
* NAD biosynthesis, aspartate => quinolinate => NAD (M00115)
* Menaquinone biosynthesis, chorismate (+ polyprenyl-PP) => menaquinol (M00116)
* Ubiquinone biosynthesis, prokaryotes, chorismate (+ polyprenyl-PP) => ubiquinol (M00117)
* Glutathione biosynthesis, glutamate => glutathione (M00118)
* Pantothenate biosynthesis, valine/L-aspartate => pantothenate (M00119)
* Pentose phosphate pathway, non-oxidative phase, fructose-6P => ribose-5P (M00007)
* Entner-Doudoroff pathway, glucose-6P => glyceraldehyde-3P + pyruvate (M00008)
* Citrate cycle (TCA cycle, Krebs cycle) (M00009)
* Proline biosynthesis, glutamate => proline (M00015)
* Lysine biosynthesis, succinyl-DAP pathway, aspartate => lysine (M00016)
* Methionine biosynthesis, aspartate => homoserine => methionine (M00017)
* Threonine biosynthesis, aspartate => homoserine => threonine (M00018)
* Coenzyme A biosynthesis, pantothenate => CoA (M00120)
* Heme biosynthesis, plants and bacteria, glutamate => heme (M00121)
* Cobalamin biosynthesis, cobyrinate a,c-diamide => cobalamin (M00122)
* Biotin biosynthesis, pimeloyl-ACP/CoA => biotin (M00123)
* Pyridoxal phosphate biosynthesis, erythrose-4P => pyridoxal-P (M00124)
* C5 isoprenoid biosynthesis, non-mevalonate pathway (M00096)
* Assimilatory sulfate reduction, sulfate => H2S (M00176)
* Homoprotocatechuate degradation, homoprotocatechuate => 2-oxohept-3-enedioate (M00533)
* UDP-Glc biosynthesis, Glc => UDP-Glc (M00549)
* Ascorbate degradation, ascorbate => D-xylulose-5P (M00550)
* Galactonate degradation, De Ley-Doudoroff pathway, galactonate => glycerate-3P (M00552)
* Glycine cleavage system (M00621)
* Galactose degradation, Leloir pathway, galactose => alpha-D-glucose-1P (M00632)
* Und-P-alpha-L-Ara4N biosynthesis, UDP-Glc => UDP-L-Ara4FN => Und-P-alpha-L-Ara4N (M00761)
* Cytochrome o ubiquinol oxidase (M00417)
* UDP-Gal biosynthesis, Gal => UDP-Gal (M00554)
* Dissimilatory nitrate reduction, nitrate => ammonia (M00530)
* Trehalose biosynthesis, D-glucose-1P => trehalose (M00565)
* Isoleucine biosynthesis, threonine => 2-oxobutanoate => isoleucine (M00570)
* Pimeloyl-ACP biosynthesis, BioC-BioH pathway, malonyl-ACP => pimeloyl-ACP (M00572)
* F-type ATPase, prokaryotes and chloroplasts (M00157)
* Phosphate acetyltransferase-acetate kinase pathway, acetyl-CoA => acetate (M00579)
* Leucine biosynthesis, 2-oxoisovalerate => 2-oxoisocaproate (M00432)
* Fatty acid biosynthesis, initiation (M00082)
* Fatty acid biosynthesis, elongation (M00083)
* CAM (Crassulacean acid metabolism), dark (M00168)
* Pyruvate oxidation, pyruvate => acetyl-CoA (M00307)
* beta-Oxidation (M00087)
* Phosphatidylethanolamine (PE) biosynthesis, PA => PS => PE (M00093)
* Arginine biosynthesis, ornithine => arginine (M00844)
* Siroheme biosynthesis, glutamyl-tRNA => siroheme (M00846)
* Glycogen degradation, glycogen => glucose-6P (M00855)
* dTDP-L-Rha biosynthesis, Glc-1P => dTDP-L-Rha (M00793)
* Glycogen biosynthesis, glucose-1P => glycogen/starch (M00854)
* Arginine succinyltransferase pathway, arginine => glutamate (M00879)
* Lipoic acid biosynthesis, plants and bacteria, octanoyl-ACP => dihydrolipoyl-E2/H (M00881)
* Molybdenum cofactor biosynthesis, GTP => molybdenum cofactor (M00880)
* Pyrimidine deoxyribonucleotide biosynthesis, UDP => dTTP (M00938)
* Proline degradation, proline => glutamate (M00970)
* Lysine degradation, bacteria, L-lysine => succinate (M00956)
* UDP-GlcNAc biosynthesis, prokaryotes, Fru-6P => UDP-GlcNAc (M00909)
* Thiamine salvage pathway, HMP/HET => TMP (M00899)
* Ubiquinone biosynthesis, O2-independent, prokaryotes, chorismate (+ polyprenyl-PP) => ubiquinol (M00989)
* UDP-MurNAc biosynthesis, Fru-6P => UDP-MurNAc (M00995)
* GDP-L-Fuc biosynthesis, GDP-Man => GDP-L-Fuc (M01016)
* CDP-Abe biosynthesis, Glc-1P => CDP-Abe (M01030)
* PreQ1 biosynthesis, GTP => 7-Aminomethyl-7-deazaguanine (M00988)
* Sulfoquinovose degradation, sulfoglycolytic Embden-Meyerhof pathway, beta-sulfoquinovose => (S)-DHPS (M01049)
* UDP-ManNAcA biosynthesis, UDP-GlcNAc => UDP-ManNAcA (M01014)
* UDP-Galf biosynthesis, UDP-Glc => UDP-Galf (M01004)
* dTDP-D-Fuc4NAc biosynthesis, Glc-1P => dTDP-D-Fuc4NAc (M01025)
* Methylcitrate cycle (M00982)
* GDP-Man biosynthesis, Fru-6P => GDP-Man (M01000)

Related pathways:
* Glycolysis / Gluconeogenesis; Citrate cycle (TCA cycle); Pentose phosphate pathway; Pentose and glucuronate interconversions; Fructose and mannose metabolism; Galactose metabolism; Ascorbate and aldarate metabolism; Fatty acid biosynthesis; Fatty acid degradation; Mycolic acid biosynthesis; Ubiquinone and other terpenoid-quinone biosynthesis; Oxidative phosphorylation; Arginine biosynthesis; Purine metabolism; Pyrimidine metabolism; Alanine, aspartate and glutamate metabolism; Glycine, serine and threonine metabolism; Monobactam biosynthesis; Cysteine and methionine metabolism; Valine, leucine and isoleucine degradation; Valine, leucine and isoleucine biosynthesis; Lysine biosynthesis; Lysine degradation; Arginine and proline metabolism; Carbapenem biosynthesis; Histidine metabolism; Tyrosine metabolism; Phenylalanine metabolism; Chlorocyclohexane and chlorobenzene degradation; Benzoate degradation; Fluorobenzoate degradation; Tryptophan metabolism; Phenylalanine, tyrosine and tryptophan biosynthesis; Novobiocin biosynthesis; beta-Alanine metabolism; Taurine and hypotaurine metabolism; Phosphonate and phosphinate metabolism; Selenocompound metabolism; Cyanoamino acid metabolism; D-Amino acid metabolism; Glutathione metabolism; Starch and sucrose metabolism; Amino sugar and nucleotide sugar metabolism; Streptomycin biosynthesis; Polyketide sugar unit biosynthesis; Acarbose and validamycin biosynthesis; Lipopolysaccharide biosynthesis; O-Antigen nucleotide sugar biosynthesis; O-Antigen repeat unit biosynthesis; Exopolysaccharide biosynthesis; Peptidoglycan biosynthesis; Teichoic acid biosynthesis; Glycerolipid metabolism; Inositol phosphate metabolism; Glycerophospholipid metabolism; Ether lipid metabolism; alpha-Linolenic acid metabolism; Sphingolipid metabolism; Pyruvate metabolism; Toluene degradation; Chloroalkane and chloroalkene degradation; Naphthalene degradation; Aminobenzoate degradation; Glyoxylate and dicarboxylate metabolism; Nitrotoluene degradation; Propanoate metabolism; Styrene degradation; Butanoate metabolism; C5-Branched dibasic acid metabolism; One carbon pool by folate; Methane metabolism; Carbon fixation by Calvin cycle; Other carbon fixation pathways; Thiamine metabolism; Riboflavin metabolism; Vitamin B6 metabolism; Nicotinate and nicotinamide metabolism; Pantothenate and CoA biosynthesis; Biotin metabolism; Lipoic acid metabolism; Folate biosynthesis; Porphyrin metabolism; Terpenoid backbone biosynthesis; Pinene, camphor and geraniol degradation; Nitrogen metabolism; Sulfur metabolism; Caprolactam degradation; Degradation of flavonoids; Biosynthesis of various plant secondary metabolites; Biosynthesis of unsaturated fatty acids; Biosynthesis of siderophore group nonribosomal peptides
